One subsystem of Lactobacillus plantarum strain S11T3E (Tjmoutinho/Lactobacillus), a genome-scale metabolic model of Lactiplantibacillus plantarum: 3 reactions and 5 genes.
The model file names no subsystems; reactions are grouped by the subsystem or pathway that their identifiers have in BiGG, VMH, KEGG or MetaCyc, so a group may be only a fragment of its pathway.

1. ATP:acetate phosphotransferase, EC 2.7.2.1, 2.7.2.15
   ATP + Acetate <-> ADP + Acetylphosphate  (cytosol)
   Genes: 1590_._480_._peg_._2503 or 1590_._480_._peg_._2697 or 1590_._480_._peg_._684

2. acetyl-CoA:phosphate acetyltransferase, EC 2.3.1.8
   Phosphate + Acetyl-CoA <-> CoA + Acetylphosphate  (cytosol)
   Genes: 1590_._480_._peg_._1679

3. L-arginine:taurine amidinotransferase, EC 2.1.4.1
   L-Arginine + Taurine <-> Ornithine + Taurocyamine  (cytosol)
   Genes: 1590_._480_._peg_._177

Genes: 1590_._480_._peg_._2503, 1590_._480_._peg_._2697, 1590_._480_._peg_._684, 1590_._480_._peg_._177, 1590_._480_._peg_._1679

Subsystem: Taurine and hypotaurine metabolism